EMBL GEMs Massilioclostridium coli Marseille P2976: Transport, Outer Membrane Porin
Organism: Massilioclostridium coli Marseille P2976
20 reactions.
The model file names no subsystems; reactions are grouped by the subsystem or pathway that their identifiers have in BiGG, VMH, KEGG or MetaCyc, so a group may be only a fragment of its pathway.

1. L-arginine transport via diffusion (extracellular to periplasm) (ARGtex)
   L-Arginine [extracellular space] ⇌ L-Arginine [periplasm]

2. Calcium (Ca+2) transport via diffusion (extracellular to periplasm) (CA2tex), EC 3.6.3.8
   Calcium [extracellular space] ⇌ Calcium [periplasm]

3. Chloride (Cl-1) transport via diffusion (extracellular to periplasm) (CLtex)
   Chloride [extracellular space] ⇌ Chloride [periplasm]

4. D-serine transport via diffusion (extracellular to periplasm) (DSERtex)
   D-Serine [extracellular space] ⇌ D-Serine [periplasm]

5. Iron (II) transport via diffusion (extracellular to periplasm) (FE2tex)
   Fe2+ [extracellular space] ⇌ Fe2+ [periplasm]

6. Iron (III) transport via diffusion (extracellular to periplasm) (FE3tex)
   Fe3+ [extracellular space] ⇌ Fe3+ [periplasm]

7. Glycero-3-phosphoethanolamine transport via diffusion (extracellular to periplasm) (G3PEtex)
   Sn-Glycero-3-phosphoethanolamine [extracellular space] ⇌ Sn-Glycero-3-phosphoethanolamine [periplasm]

8. Glycerophoglycerol transport via diffusion (extracellular to periplasm) (G3PGtex)
   Glycerophosphoglycerol [extracellular space] ⇌ Glycerophosphoglycerol [periplasm]

9. Glucose transport via diffusion (extracellular to periplasm) (GLCtex)
   D-Glucose [extracellular space] ⇌ D-Glucose [periplasm]

10. H2O transport via diffusion (extracellular to periplasm) (H2Otex)
   H2O [extracellular space] ⇌ H2O [periplasm]
   Genes: none (spontaneous)

11. L-histidine transport via diffusion (extracellular to periplasm) (HIStex)
   L-Histidine [extracellular space] ⇌ L-Histidine [periplasm]

12. Potassium transport via diffusion (extracellular to periplasm) (Ktex)
   Potassium [extracellular space] ⇌ Potassium [periplasm]

13. L-alanyl-L-glutamate transport via diffusion (extracellular to periplasm) (LALALGLUtex)
   L-alanine-L-glutamate [extracellular space] ⇌ L-alanine-L-glutamate [periplasm]

14. L-Lyxose transport via diffusion (extracellular to periplasm) (LYXtex)
   L-Lyxose [extracellular space] ⇌ L-Lyxose [periplasm]

15. Magnesium (Mg+2) transport via diffusion (extracellular to periplasm) (MG2tex)
   Magnesium [extracellular space] ⇌ Magnesium [periplasm]

16. Ammonia transport via diffusion (extracellular to periplasm) (NH4tex)
   Ammonium [extracellular space] ⇌ Ammonium [periplasm]
   Genes: none (spontaneous)

17. Nitrite transport via diffusion (extracellular to periplasm) (NO2tex)
   Nitrite [extracellular space] ⇌ Nitrite [periplasm]

18. Propionate transport via diffusion (PPAtex)
   Propionate (n-C3:0) [extracellular space] ⇌ Propionate (n-C3:0) [periplasm]

19. Uracil transport via diffusion (extracellular to periplasm) (URAtex)
   Uracil [extracellular space] ⇌ Uracil [periplasm]

20. Xanthine transport via diffusion (extracellular to periplasm) (XANtex)
   Xanthine [extracellular space] ⇌ Xanthine [periplasm]